Fatty acid biosynthesis (even-chain) in Homo sapiens
Subsystem of MDAMB_231 (SysBioChalmers/EnzymeConstrained_humanModels), a genome-scale metabolic model of Homo sapiens. It holds 30 reactions and 6 genes.

1. HMR_2152, EC 2.3.1.85, 2.3.1.179
   acetyl-[ACP] + malonyl-[ACP] => [ACP] + acetoacetyl-[ACP] + CO2  (cytosol)
   Genes: OXSM or FASN
   Evidence: PMID 11750882, 4452359, 6137188, 7567999, 7834997, 8962082

2. HMR_2153, EC 2.3.1.85, 2.3.1.86, 1.1.1.100
   acetoacetyl-[ACP] + H+ + NADPH => (R)-3-hydroxybutanoyl-[ACP] + NADP+  (cytosol)
   Genes: FASN
   Evidence: PMID 11750882, 4452359, 6137188, 7567999, 7834997, 8962082

3. HMR_2154, EC 2.3.1.85, 4.2.1.59
   (R)-3-hydroxybutanoyl-[ACP] => but-2-enoyl-[ACP] + H2O  (cytosol)
   Genes: FASN
   Evidence: PMID 6137188, 8962082

4. HMR_2155, EC 2.1.3.85, 1.3.1.39
   but-2-enoyl-[ACP] + H+ + NADPH => butyryl-[ACP] + NADP+  (cytosol)
   Genes: PECR or MECR or FASN

5. HMR_2156, EC 2.3.1.85, 2.3.1.41, 2.3.1.179
   butyryl-[ACP] + malonyl-[ACP] => [ACP] + 3-oxohexanoyl-[ACP] + CO2  (cytosol)
   Genes: OXSM or FASN
   Evidence: PMID 11750882, 4452359, 6137188, 7567999, 7834997, 8962082

6. HMR_2157, EC 2.3.1.85, 2.3.1.86, 1.1.1.100
   3-oxohexanoyl-[ACP] + H+ + NADPH => D-3-hydroxyhexanoyl-[ACP] + NADP+  (cytosol)
   Genes: FASN
   Evidence: PMID 11750882, 4452359, 6137188, 7567999, 7834997, 8962082

7. HMR_2158, EC 2.3.1.85, 4.2.1.59
   D-3-hydroxyhexanoyl-[ACP] => (2E)-hexenoyl-[ACP] + H2O  (cytosol)
   Genes: FASN
   Evidence: PMID 7567999

8. HMR_2159, EC 2.3.1.85, 1.3.1.39
   (2E)-hexenoyl-[ACP] + H+ + NADPH => hexanoyl-[ACP] + NADP+  (cytosol)
   Genes: FASN
   Evidence: PMID 7567999

9. HMR_2160, EC 2.3.1.85, 2.3.1.41, 2.3.1.179
   hexanoyl-[ACP] + malonyl-[ACP] => [ACP] + 3-oxooctanoyl-[ACP] + CO2  (cytosol)
   Genes: OXSM or FASN
   Evidence: PMID 11750882, 4452359, 6137188, 7567999, 7834997, 8962082

10. HMR_2161, EC 2.3.1.85, 2.3.1.86, 1.1.1.100
   3-oxooctanoyl-[ACP] + H+ + NADPH => (R)-3-hydroxyoctanoyl-[ACP] + NADP+  (cytosol)
   Genes: FASN
   Evidence: PMID 11750882, 4452359, 6137188, 7567999, 7834997, 8962082

11. HMR_2162, EC 2.3.1.85, 4.2.1.59
   (R)-3-hydroxyoctanoyl-[ACP] => (2E)-octenoyl-[ACP] + H2O  (cytosol)
   Genes: FASN
   Evidence: PMID 7567999

12. HMR_2163, EC 2.3.1.85, 1.3.1.39
   (2E)-octenoyl-[ACP] + H+ + NADPH => NADP+ + octanoyl-[ACP]  (cytosol)
   Genes: FASN
   Evidence: PMID 7567999

13. HMR_2164, EC 2.3.1.85, 2.3.1.41, 2.3.1.179
   malonyl-[ACP] + octanoyl-[ACP] => [ACP] + 3-oxodecanoyl-[ACP] + CO2  (cytosol)
   Genes: OXSM or FASN
   Evidence: PMID 11750882, 4452359, 6137188, 7567999, 7834997, 8962082

14. HMR_2165, EC 2.3.1.85, 2.3.1.86, 1.1.1.100
   3-oxodecanoyl-[ACP] + H+ + NADPH => (R)-3-hydroxydecanoyl-[ACP] + NADP+  (cytosol)
   Genes: FASN
   Evidence: PMID 11750882, 4452359, 6137188, 7567999, 7834997, 8962082

15. HMR_2166, EC 2.3.1.85, 4.2.1.59
   (R)-3-hydroxydecanoyl-[ACP] => (2E)-decenoyl-[ACP] + H2O  (cytosol)
   Genes: FASN
   Evidence: PMID 7567999

16. HMR_2167, EC 2.3.1.85, 1.3.1.39
   (2E)-decenoyl-[ACP] + H+ + NADPH => decanoyl-[ACP] + NADP+  (cytosol)
   Genes: FASN
   Evidence: PMID 7567999

17. HMR_2168, EC 2.3.1.85, 2.3.1.41, 2.3.1.179
   decanoyl-[ACP] + malonyl-[ACP] => [ACP] + 3-oxododecanoyl-[ACP] + CO2  (cytosol)
   Genes: OXSM or FASN
   Evidence: PMID 11750882, 4452359, 6137188, 7567999, 7834997, 8962082

18. HMR_2169, EC 2.3.1.85, 2.3.1.86, 1.1.1.100
   3-oxododecanoyl-[ACP] + H+ + NADPH => D-3-hydroxydodecanoyl-[ACP] + NADP+  (cytosol)
   Genes: FASN
   Evidence: PMID 11750882, 4452359, 6137188, 7567999, 7834997, 8962082

19. HMR_2170, EC 2.3.1.85, 4.2.1.59
   D-3-hydroxydodecanoyl-[ACP] => (2E)-dodecenoyl-[ACP] + H2O  (cytosol)
   Genes: FASN
   Evidence: PMID 7567999

20. HMR_2171, EC 2.3.1.85, 1.3.1.39
   (2E)-dodecenoyl-[ACP] + H+ + NADPH => dodecanoyl-[ACP] + NADP+  (cytosol)
   Genes: FASN
   Evidence: PMID 7567999

21. HMR_2173, EC 2.3.1.85, 2.3.1.41, 2.3.1.179
   dodecanoyl-[ACP] + malonyl-[ACP] => [ACP] + 3-oxotetradecanoyl-[ACP] + CO2  (cytosol)
   Genes: OXSM or FASN
   Evidence: PMID 11750882, 4452359, 6137188, 7567999, 7834997, 8962082

22. HMR_2174, EC 2.3.1.85, 2.3.1.86, 1.1.1.100
   3-oxotetradecanoyl-[ACP] + H+ + NADPH => HMA + NADP+  (cytosol)
   Genes: FASN
   Evidence: PMID 11750882, 4452359, 6137188, 7567999, 7834997, 8962082

23. HMR_2175, EC 2.3.1.85, 4.2.1.59
   HMA => (2E)-tetradecenoyl-[ACP] + H2O  (cytosol)
   Genes: FASN
   Evidence: PMID 7567999

24. HMR_2176, EC 2.3.1.85, 1.3.1.39
   (2E)-tetradecenoyl-[ACP] + H+ + NADPH => NADP+ + tetradecanoyl-[ACP]  (cytosol)
   Genes: FASN
   Evidence: PMID 7567999

25. HMR_2178, EC 2.3.1.85, 2.3.1.41, 2.3.1.179
   malonyl-[ACP] + tetradecanoyl-[ACP] => [ACP] + 3-oxohexadecanoyl-[ACP] + CO2  (cytosol)
   Genes: OXSM or FASN
   Evidence: PMID 11750882, 4452359, 6137188, 7567999, 7834997, 8962082

26. HMR_2179, EC 2.3.1.85, 2.3.1.86, 1.1.1.100
   3-oxohexadecanoyl-[ACP] + H+ + NADPH => (R)-3-hydroxypalmitoyl-[ACP] + NADP+  (cytosol)
   Genes: FASN
   Evidence: PMID 11750882, 4452359, 6137188, 7567999, 7834997, 8962082

27. HMR_2180, EC 2.3.1.85, 4.2.1.59
   (R)-3-hydroxypalmitoyl-[ACP] => (2E)-hexadecenoyl-[ACP] + H2O  (cytosol)
   Genes: FASN
   Evidence: PMID 7567999

28. HMR_2181, EC 2.3.1.85, 1.3.1.39
   (2E)-hexadecenoyl-[ACP] + H+ + NADPH => hexadecanoyl-[ACP] + NADP+  (cytosol)
   Genes: FASN
   Evidence: PMID 7567999

29. HMR_4156, EC 6.4.1.2
   acetyl-CoA + ATP + HCO3- => ADP + H+ + malonyl-CoA + Pi  (cytosol)
   Genes: ACACB or ACACA
   Evidence: PMID 7732023, 16854592, 18455495, 10677481, 16721829, 17126822, 235695, 24055, 6116153, 6116159, 6116163, 6138355, 9099716

30. HMR_4295, EC 6.4.1.2
   acetyl-CoA + ATP + HCO3- => ADP + H+ + malonyl-CoA + Pi  (mitochondria)
   Genes: ACACB
   Evidence: PMID 10677481, 16721829, 17126822, 235695, 24055, 6116153, 6116159, 6116163, 6138355, 7732023, 9099716

Genes: OXSM, FASN, PECR, MECR, ACACB, ACACA